A KEGG organism pathway
Organism: Proteus mirabilis HI4320 (Prokaryotes > Bacteria > Enterobacteria > Proteus)
Projected from a reference pathway through KEGG orthologs, so not all of it need apply to this organism.

## Reaction sequence 1
(1) Oxaloacetate => Phosphoenolpyruvate. ATP + Oxaloacetate <=> ADP + Phosphoenolpyruvate + CO2 (R00341, EC 4.1.1.49). Catalysed by phosphoenolpyruvate carboxykinase (ATP): pckA (PMI3015).
(2) Phosphoenolpyruvate <=> 2-Phospho-D-glycerate. 2-Phospho-D-glycerate <=> Phosphoenolpyruvate + H2O (R00658, EC 4.2.1.11). Catalysed by enolase 1/2/3: eno (PMI0221).
(3) 2-Phospho-D-glycerate <=> 3-Phospho-D-glycerate (R01518, EC 5.4.2.11). Catalysed by 2,3-bisphosphoglycerate-dependent phosphoglycerate mutase: gpmA (PMI0590); 2,3-bisphosphoglycerate-dependent phosphoglycerate mutase: gpmB (PMI3716).
(4) 3-Phospho-D-glycerate <=> 3-Phospho-D-glyceroyl phosphate. ATP + 3-Phospho-D-glycerate <=> ADP + 3-Phospho-D-glyceroyl phosphate (R01512, EC 2.7.2.3). Catalysed by phosphoglycerate kinase: pgk (PMI0242).
(5) 3-Phospho-D-glyceroyl phosphate <=> D-Glyceraldehyde 3-phosphate. D-Glyceraldehyde 3-phosphate + Orthophosphate + NAD+ <=> 3-Phospho-D-glyceroyl phosphate + NADH + H+ (R01061, EC 1.2.1.12). Catalysed by glyceraldehyde 3-phosphate dehydrogenase (phosphorylating): gapA (PMI1504).
(6) D-Glyceraldehyde 3-phosphate <=> Glycerone phosphate (R01015, EC 5.3.1.1). Catalysed by triosephosphate isomerase (TIM): tpiA (PMI3205).
(7) Glycerone phosphate + D-Glyceraldehyde 3-phosphate <=> D-Fructose 1,6-bisphosphate. D-Fructose 1,6-bisphosphate <=> Glycerone phosphate + D-Glyceraldehyde 3-phosphate (R01068, EC 4.1.2.13). Catalysed by fructose-bisphosphate aldolase, class II: fbaA (PMI0243); fructose-bisphosphate aldolase, class I: fbaB (PMI1592).
(8) D-Fructose 1,6-bisphosphate => D-Fructose 6-phosphate. D-Fructose 1,6-bisphosphate + H2O <=> D-Fructose 6-phosphate + Orthophosphate (R00762, EC 3.1.3.11). Catalysed by fructose-1,6-bisphosphatase II: glpX (PMI1524); fructose-1,6-bisphosphatase I: fbp (PMI3397).

## Reaction sequence 2
(1) Pyruvate + Thiamin diphosphate => 2-(alpha-Hydroxyethyl)thiamine diphosphate. Pyruvate + Thiamin diphosphate <=> 2-(alpha-Hydroxyethyl)thiamine diphosphate + CO2 (R00014, EC 1.2.4.1). Catalysed by pyruvate dehydrogenase E1 component: aceE (PMI2046).
(2) 2-(alpha-Hydroxyethyl)thiamine diphosphate + Enzyme N6-(lipoyl)lysine <=> [Dihydrolipoyllysine-residue acetyltransferase] S-acetyldihydrolipoyllysine + Thiamin diphosphate (R03270, EC 1.2.4.1). Catalysed by pyruvate dehydrogenase E1 component: aceE.
(3) [Dihydrolipoyllysine-residue acetyltransferase] S-acetyldihydrolipoyllysine <=> Acetyl-CoA + Enzyme N6-(dihydrolipoyl)lysine. Acetyl-CoA + Enzyme N6-(dihydrolipoyl)lysine <=> CoA + [Dihydrolipoyllysine-residue acetyltransferase] S-acetyldihydrolipoyllysine (R02569, EC 2.3.1.12). Catalysed by pyruvate dehydrogenase E2 component (dihydrolipoyllysine-residue acetyltransferase): aceF (PMI2045).
* Alternative to steps 1-3: Pyruvate => Acetyl-CoA. Pyruvate + CoA + NAD+ <=> Acetyl-CoA + CO2 + NADH + H+ (R00209, EC 1.2.1.104). Catalysed by pyruvate dehydrogenase E1 component: aceE; dihydrolipoyl dehydrogenase: lpdA (PMI2044); pyruvate dehydrogenase E2 component (dihydrolipoyllysine-residue acetyltransferase): aceF.
(4) Enzyme N6-(dihydrolipoyl)lysine <=> Enzyme N6-(lipoyl)lysine. Enzyme N6-(dihydrolipoyl)lysine + NAD+ <=> Enzyme N6-(lipoyl)lysine + NADH + H+ (R07618, EC 1.8.1.4). Catalysed by dihydrolipoyl dehydrogenase: lpdA.

## Reaction sequence 3 (genes listed for only part of it)
(1) alpha-D-Glucose => alpha-D-Glucose 6-phosphate. Reaction R01786 or R02189 or R09085. No gene is listed for this step.
(2) alpha-D-Glucose 6-phosphate <=> D-Fructose 6-phosphate (R13199, EC 5.3.1.9). Catalysed by glucose-6-phosphate isomerase: pgi (PMI2754).
(3) D-Fructose 6-phosphate => D-Fructose 1,6-bisphosphate. ATP + D-Fructose 6-phosphate <=> ADP + D-Fructose 1,6-bisphosphate (R00756, EC 2.7.1.11). Catalysed by 6-phosphofructokinase 1: pfkA (PMI3203).
(4) D-Fructose 1,6-bisphosphate <=> Glycerone phosphate + D-Glyceraldehyde 3-phosphate. Reaction R01068 (fbaA, fbaB), as in step 7 of reaction sequence 1.
(5) Glycerone phosphate <=> D-Glyceraldehyde 3-phosphate. Reaction R01015 (tpiA), as in step 6 of reaction sequence 1.
(6) D-Glyceraldehyde 3-phosphate <=> 3-Phospho-D-glyceroyl phosphate. Reaction R01061 (gapA), as in step 5 of reaction sequence 1.
(7) 3-Phospho-D-glyceroyl phosphate <=> 3-Phospho-D-glycerate. Reaction R01512 (pgk), as in step 4 of reaction sequence 1.
(8) 3-Phospho-D-glycerate <=> 2-Phospho-D-glycerate. Reaction R01518 (gpmA, gpmB), as in step 3 of reaction sequence 1.
(9) 2-Phospho-D-glycerate <=> Phosphoenolpyruvate. Reaction R00658 (eno), as in step 2 of reaction sequence 1.
(10) Phosphoenolpyruvate => Pyruvate. ATP + Pyruvate <=> ADP + Phosphoenolpyruvate (R00200, EC 2.7.1.40). Catalysed by pyruvate kinase: PMI2409, pykA (PMI1155), pykF (PMI1405).

## Further reactions
* alpha-D-Glucose <=> beta-D-Glucose (R01602, EC 5.1.3.3). Catalysed by aldose 1-epimerase: galM (PMI1948).
* alpha-D-Glucose 6-phosphate <=> beta-D-Glucose 6-phosphate (R02739, EC 5.1.3.15, 5.3.1.9). Catalysed by glucose-6-phosphate 1-epimerase: PMI1505; glucose-6-phosphate isomerase: pgi.
* alpha-D-Glucose 6-phosphate <=> beta-D-Fructose 6-phosphate (R02740, EC 5.3.1.9). Catalysed by glucose-6-phosphate isomerase: pgi.
* Pyruvate <=> Phosphoenolpyruvate. ATP + Pyruvate + H2O <=> AMP + Phosphoenolpyruvate + Orthophosphate (R00199, EC 2.7.9.2). Catalysed by pyruvate, water dikinase: ppsA (PMI1421).
* Acetate => Acetyl-CoA. ATP + Acetate + CoA <=> AMP + Diphosphate + Acetyl-CoA (R00235, EC 6.2.1.1). Catalysed by acetyl-CoA synthetase: acs (PMI3037).
* Acetaldehyde <=> Acetate. Acetaldehyde + NAD+ + H2O <=> Acetate + NADH + H+ (R00710, EC 1.2.1.3). Catalysed by aldehyde dehydrogenase (NAD+): aldB (PMI2113).
* Ethanol <=> Acetaldehyde. Ethanol + NAD+ <=> Acetaldehyde + NADH + H+ (R00754, EC 1.1.1.1). Catalysed by S-(hydroxymethyl)glutathione dehydrogenase / alcohol dehydrogenase: adhC (PMI0450); acetaldehyde dehydrogenase / alcohol dehydrogenase: adhE (PMI1486); alcohol dehydrogenase: PMI0657.
* D-Glucose 1-phosphate => alpha-D-Glucose. D-Glucose 1-phosphate + H2O <=> alpha-D-Glucose + Orthophosphate (R00947, EC 3.1.3.10). Catalysed by glucose-1-phosphatase: PMI2875.
* D-Glucose 1-phosphate <=> alpha-D-Glucose 6-phosphate (R00959, EC 5.4.2.2). Catalysed by phosphoglucomutase: pgm (PMI0548).
* D-Glucose => alpha-D-Glucose 6-phosphate. Protein N(pi)-phospho-L-histidine + D-Glucose <=> Protein histidine + alpha-D-Glucose 6-phosphate (R02738, EC 2.7.1.199). Catalysed by sugar PTS system EIIA component: crr (PMI1830); glucose PTS system EIIB component: ptsG (PMI2292); maltose/glucose PTS system EIICB component: PMI2982.
* Salicin => Salicin 6-phosphate. Protein N(pi)-phospho-L-histidine + Salicin <=> Protein histidine + Salicin 6-phosphate (R04394, EC 2.7.1.-). Catalysed by sugar PTS system EIIA component: crr.
* Salicin 6-phosphate => beta-D-Glucose 6-phosphate. Salicin 6-phosphate + H2O <=> Salicyl alcohol + beta-D-Glucose 6-phosphate (R05134, EC 3.2.1.86). Catalysed by 6-phospho-beta-glucosidase: chbF (PMI2952).
* Arbutin => Arbutin 6-phosphate. Protein N(pi)-phospho-L-histidine + Arbutin <=> Protein histidine + Arbutin 6-phosphate (R05132, EC 2.7.1.-). Catalysed by sugar PTS system EIIA component: crr.
* Arbutin 6-phosphate => beta-D-Glucose 6-phosphate. Arbutin 6-phosphate + H2O <=> Hydroquinone + beta-D-Glucose 6-phosphate (R05133, EC 3.2.1.86). Catalysed by 6-phospho-beta-glucosidase: chbF.

This pathway is Glycolysis / Gluconeogenesis - Proteus mirabilis HI4320.
KEGG pathway pmr00010
Class: Metabolism > Carbohydrate metabolism

Glycolysis is the process of converting glucose into pyruvate and generating small amounts of ATP (energy) and NADH (reducing power). It is a central pathway that produces important precursor metabolites: six-carbon compounds of glucose-6P and fructose-6P and three-carbon compounds of glycerone-P, glyceraldehyde-3P, glycerate-3P, phosphoenolpyruvate, and pyruvate. Acetyl-CoA, another important precursor metabolite, is produced by oxidative decarboxylation of pyruvate. When the enzyme genes of this pathway are examined in completely sequenced genomes, the reaction steps of three-carbon compounds from glycerone-P to pyruvate form a conserved core module, which is found in almost all organisms and which sometimes contains operon structures in bacterial genomes. Gluconeogenesis is a synthesis pathway of glucose from noncarbohydrate precursors. It is essentially a reversal of glycolysis with minor variations of alternative paths.

## Modules complete in this genome
* Glycolysis, core module involving three-carbon compounds (M00002)
* Gluconeogenesis, oxaloacetate => fructose-6P (M00003)
* Pyruvate oxidation, pyruvate => acetyl-CoA (M00307)
